Cardiolipin Biosynthesis CL(16:0/i-16:0/i-18:0/i-24:0) (SMP0208695)

Organism: Homo sapiens
Category: Metabolite Pathway / Metabolic

Description:
Cardiolipin (CL) is an important component of the inner mitochondrial membrane where it constitutes about 20% of the total lipid composition. It is essential for the optimal function of numerous enzymes that are involved in mitochondrial energy metabolism (Wikipedia). Cardiolipin biosynthesis occurs mainly in the mitochondria, but there also exists an alternative synthesis route for CDP-diacylglycerol that takes place in the endoplasmic reticulum. This second route may supplement this pathway. All membrane-localized enzymes are coloured dark green in the image. First, dihydroxyacetone phosphate (or glycerone phosphate) from glycolysis is used by the cytosolic enzyme glycerol-3-phosphate dehydrogenase [NAD(+)] to synthesize sn-glycerol 3-phosphate. Second, the mitochondrial outer membrane enzyme glycerol-3-phosphate acyltransferase esterifies an acyl-group to the sn-1 position of sn-glycerol 3-phosphate to form 1-acyl-sn-glycerol 3-phosphate (lysophosphatidic acid or LPA). Third, the enzyme 1-acyl-sn-glycerol-3-phosphate acyltransferase converts LPA into phosphatidic acid (PA or 1,2-diacyl-sn-glycerol 3-phosphate) by esterifying an acyl-group to the sn-2 position of the glycerol backbone. PA is then transferred to the inner mitochondrial membrane to continue cardiolipin synthesis. Fourth, magnesium-dependent phosphatidate cytidylyltransferase catalyzes the conversion of PA into CDP-diacylglycerol. Fifth, CDP-diacylglycerol--glycerol-3-phosphate 3-phosphatidyltransferase synthesizes phosphatidylglycerophosphate (PGP). Sixth, phosphatidylglycerophosphatase and protein-tyrosine phosphatase dephosphorylates PGP to form phosphatidylglycerol (PG). Last, cardiolipin synthase catalyzes the synthesis of cardiolipin by transferring a phosphatidyl group from a second CDP-diacylglycerol to PG. It requires a divalent metal cation cofactor.

Proteins:
Glycerol-3-phosphate dehydrogenase [NAD(+)], cytoplasmic (GPD1, P21695); 1-Acyl-sn-glycerol-3-phosphate acyltransferase epsilon (AGPAT5, Q9NUQ2); Phosphatidate cytidylyltransferase 2 (CDS2, O95674); CDP-diacylglycerol--glycerol-3-phosphate 3-phosphatidyltransferase, mitochondrial (PGS1, Q32NB8); Phosphatidylglycerophosphatase and protein-tyrosine phosphatase 1 (PTPMT1, Q8WUK0); Cardiolipin synthase (CRLS1, Q9UJA2); Glycerol-3-phosphate acyltransferase

Genes in the diagram:
GPAM

Metabolites:
CDP-DG(i-18:0/i-24:0); Coenzyme A; Cytidine monophosphate; Cytidine triphosphate; Dihydroxyacetone phosphate; Glycerol 3-phosphate; Hydrogen Ion; Isohexadecanoyl-CoA; LysoPA(16:0/0:0); NAD; NADH; PG(16:0/16:0); Phosphate; Pyrophosphate; Water

Reactions among these elements:
1. Dihydroxyacetone phosphate + NADH => Glycerol 3-phosphate + NAD; enzyme: Glycerol-3-phosphate dehydrogenase [NAD(+)], cytoplasmic (GPD1)

References:
PMID 16678169, PMID 21173190, PMID 22409430, PMID 18238778, PMID 16460752, PMID 24549054, PMID 7772607, PMID 14702039, PMID 17974005